Automatically generated model for Zebrafish-Brain-wt - Zebrafish-Brain-wt (SimonLammmm/ad-pd-retinoid): Fructose and mannose metabolism
Organism: an organism or community that the file does not name
4 reactions.
The model file names no subsystems; reactions are grouped by the subsystem or pathway that their identifiers have in BiGG, VMH, KEGG or MetaCyc, so a group may be only a fragment of its pathway.

1. ATP:D-fructose 1-phosphotransferase [cytosol], EC 2.7.1.3
   ATP + D-Fructose -> ADP + D-Fructose 1-phosphate  (cytoplasm)

2. D-Fructose 1-phosphate D-glyceraldehyde-3-phosphate-lyase [cytosol], EC 4.1.2.13
   D-Fructose 1-phosphate <-> Dihydroxyacetone phosphate + D-Glyceraldehyde  (cytoplasm)

3. ATP:D-fructose 6-phosphotransferase [mitochondrial outer membrane], EC 2.7.1.1
   ATP + D-Fructose -> ADP + Beta-D-Fructose 6-phosphate  (cytoplasm)

4. beta-D-Fructose 1,6-bisphosphate 1-phosphohydrolase [cytosol], EC 3.1.3.11
   H2O + Beta-D-Fructose 1,6-bisphosphate -> Phosphate + Beta-D-Fructose 6-phosphate  (cytoplasm)